One subsystem of Model Exported from COBRA Toolbox (emilpaulitz/PCM), a genome-scale metabolic model of an organism or community that the file does not name: 28 reactions and 17 genes.

- Adenosine 5-diphosphate + Phosphoenolpyruvate + H+, proton + 0.00453478 prot_G00109 + 0.00471312 prot_G00682 → Adenosine 5-triphosphate + Pyruvate in the chloroplast. Pyr kinase (EC 2.7.1.40), encoded by ATAre_6_1G38800 and ATAre_6_3G32050.
- H2O, water + Adenosine 5-triphosphate + Pyruvate + 0.44804 prot_standard → Adenosine 5-monophosphate + Orthophosphate + Phosphoenolpyruvate + 2 H+, proton in the chloroplast. ATP:pyruvate,water phosphotransferase (EC 2.7.9.2), no gene assigned. Evidence and GPR from Uniprot or BRENDA
- Adenosine 5-diphosphate + Phosphoenolpyruvate + H+, proton + 0.00471312 prot_G00682 + 0.00459929 prot_G01339 → Adenosine 5-triphosphate + Pyruvate in the chloroplast. Pyr kinase (EC 2.7.1.40), encoded by ATAre_6_3G32050 and ATAre_6_5G51160.
- Adenosine 5-triphosphate + H+, proton + D-Fructose 6-phosphate + 0.446449 prot_G00492 → Adenosine 5-diphosphate + Fructose 1,6-bisphosphate in the chloroplast. ATP:D-fructose-6-phosphate 1-phosphotransferase (EC 2.7.1.11), encoded by ATAre_6_2G22060.
- Adenosine 5-diphosphate + 3-Phospho-D-glyceroyl phosphate + 0.00435941 prot_G00084 → Adenosine 5-triphosphate + 3-Phosphoglycerate in the chloroplast. ATP:3-phospho-D-glycerate 1-phosphotransferase (reversible) (EC 2.7.2.3), encoded by ATAre_6_1G50190.
- Adenosine 5-triphosphate + H+, proton + D-Fructose 6-phosphate + 0.226449 prot_G01431 → Adenosine 5-diphosphate + Fructose 1,6-bisphosphate in the chloroplast. ATP:D-fructose-6-phosphate 1-phosphotransferase (EC 2.7.1.11), encoded by ATAre_6_5G59660.
- Adenosine 5-diphosphate + 3-Phospho-D-glyceroyl phosphate + 0.00436922 prot_G00877 → Adenosine 5-triphosphate + 3-Phosphoglycerate in the chloroplast. ATP:3-phospho-D-glycerate 1-phosphotransferase (reversible) (EC 2.7.2.3), encoded by ATAre_6_3G21560.
- Adenosine 5-triphosphate + 3-Phosphoglycerate + 0.135518 prot_G00084 → Adenosine 5-diphosphate + 3-Phospho-D-glyceroyl phosphate in the chloroplast. ATP:3-phospho-D-glycerate 1-phosphotransferase (EC 2.7.2.3), encoded by ATAre_6_1G50190.
- NADH + H+, proton + 3-Phospho-D-glyceroyl phosphate + 0.140667 prot_G00097 → Orthophosphate + Glyceraldehyde 3-phosphate + NAD+ in the chloroplast. D-glyceraldehyde-3-phosphate:NAD+ oxidoreductase (phosphorylating) (reversible) (EC 1.2.1.12, 1.2.1.59), encoded by ATAre_6_1G24990.
- Glyceraldehyde 3-phosphate + 0.00227585 prot_G00616 → glycerone phosphate in the chloroplast. D-glyceraldehyde-3-phosphate aldose-ketose-isomerase (EC 5.3.1.1), encoded by ATAre_6_2G20960.
- glycerone phosphate + 0.00710571 prot_G00616 → Glyceraldehyde 3-phosphate in the chloroplast. D-glyceraldehyde-3-phosphate aldose-ketose-isomerase (reversible) (EC 5.3.1.1), encoded by ATAre_6_2G20960.
- Orthophosphate + Glyceraldehyde 3-phosphate + NAD+ + 0.0862292 prot_G00097 → NADH + H+, proton + 3-Phospho-D-glyceroyl phosphate in the chloroplast. D-glyceraldehyde-3-phosphate:NAD+ oxidoreductase (phosphorylating) (EC 1.2.1.12, 1.2.1.59), encoded by ATAre_6_1G24990.
- NADH + H+, proton + 3-Phospho-D-glyceroyl phosphate + 0.140475 prot_G00209 → Orthophosphate + Glyceraldehyde 3-phosphate + NAD+ in the chloroplast. D-glyceraldehyde-3-phosphate:NAD+ oxidoreductase (phosphorylating) (reversible) (EC 1.2.1.12, 1.2.1.59), encoded by ATAre_6_1G70960.
- Orthophosphate + Glyceraldehyde 3-phosphate + NAD+ + 0.0861111 prot_G00209 → NADH + H+, proton + 3-Phospho-D-glyceroyl phosphate in the chloroplast. D-glyceraldehyde-3-phosphate:NAD+ oxidoreductase (phosphorylating) (EC 1.2.1.12, 1.2.1.59), encoded by ATAre_6_1G70960.
- 4 H+, proton + glycerone phosphate + Glyceraldehyde 3-phosphate + 1.22417 prot_G00602 → Fructose 1,6-bisphosphate in the chloroplast. D-fructose-1,6-bisphosphate D-glyceraldehyde-3-phosphate-lyase (glycerone-phosphate-forming) (reversible) (EC 4.1.2.13), encoded by ATAre_6_2G10120.
- H2O, water + Fructose 1,6-bisphosphate + 4.18011 prot_G00826 → Orthophosphate + 2 H+, proton + D-Fructose 6-phosphate in the chloroplast. D-Fructose-1,6-bisphosphate 1-phosphohydrolase (EC 3.1.3.11), encoded by ATAre_6_3G49210.
- 4 H+, proton + glycerone phosphate + Glyceraldehyde 3-phosphate + 1.23965 prot_G00587 → Fructose 1,6-bisphosphate in the chloroplast. D-fructose-1,6-bisphosphate D-glyceraldehyde-3-phosphate-lyase (glycerone-phosphate-forming) (reversible) (EC 4.1.2.13), encoded by ATAre_6_2G21130.
- Fructose 1,6-bisphosphate + 0.151835 prot_G00602 → 4 H+, proton + glycerone phosphate + Glyceraldehyde 3-phosphate in the chloroplast. D-fructose-1,6-bisphosphate D-glyceraldehyde-3-phosphate-lyase (glycerone-phosphate-forming) (EC 4.1.2.13), encoded by ATAre_6_2G10120.
- 4 H+, proton + glycerone phosphate + Glyceraldehyde 3-phosphate + 1.24274 prot_G01073 → Fructose 1,6-bisphosphate in the chloroplast. D-fructose-1,6-bisphosphate D-glyceraldehyde-3-phosphate-lyase (glycerone-phosphate-forming) (reversible) (EC 4.1.2.13), encoded by ATAre_6_4G46010.
- Fructose 1,6-bisphosphate + 0.153755 prot_G00587 → 4 H+, proton + glycerone phosphate + Glyceraldehyde 3-phosphate in the chloroplast. D-fructose-1,6-bisphosphate D-glyceraldehyde-3-phosphate-lyase (glycerone-phosphate-forming) (EC 4.1.2.13), encoded by ATAre_6_2G21130.
- Fructose 1,6-bisphosphate + 0.154139 prot_G01073 → 4 H+, proton + glycerone phosphate + Glyceraldehyde 3-phosphate in the chloroplast. D-fructose-1,6-bisphosphate D-glyceraldehyde-3-phosphate-lyase (glycerone-phosphate-forming) (EC 4.1.2.13), encoded by ATAre_6_4G46010.
- Adenosine 5-triphosphate + 3-Phosphoglycerate + 0.135823 prot_G00877 → Adenosine 5-diphosphate + 3-Phospho-D-glyceroyl phosphate in the chloroplast. ATP:3-phospho-D-glycerate 1-phosphotransferase (EC 2.7.2.3), encoded by ATAre_6_3G21560.
- 3-Phosphoglycerate + 0.016403 prot_G00282 → 2-Phosphoglycerate in the chloroplast. D-phosphoglycerate 2,3-phosphomutase (reversible) (EC 5.4.2.11, 5.4.2.12), encoded by ATAre_6_1G30420.
- 2-Phosphoglycerate + 0.0517983 prot_G00156 → H2O, water + Phosphoenolpyruvate in the chloroplast. 2-phospho-D-glycerate hydro-lyase (phosphoenolpyruvate-forming) (EC 4.2.1.11), encoded by ATAre_6_1G65710.
- H2O, water + Phosphoenolpyruvate + 0.34968 prot_G00156 → 2-Phosphoglycerate in the chloroplast. 2-phospho-D-glycerate hydro-lyase (phosphoenolpyruvate-forming) (reversible) (EC 4.2.1.11), encoded by ATAre_6_1G65710.
- 2-Phosphoglycerate + 0.00271675 prot_G00282 → 3-Phosphoglycerate in the chloroplast. D-phosphoglycerate 2,3-phosphomutase (EC 5.4.2.11, 5.4.2.12), encoded by ATAre_6_1G30420.
- 3-Phosphoglycerate + 0.016358 prot_G00275 → 2-Phosphoglycerate in the chloroplast. D-phosphoglycerate 2,3-phosphomutase (reversible) (EC 5.4.2.11, 5.4.2.12), encoded by ATAre_6_1G69540.
- 2-Phosphoglycerate + 0.00270929 prot_G00275 → 3-Phosphoglycerate in the chloroplast. D-phosphoglycerate 2,3-phosphomutase (EC 5.4.2.11, 5.4.2.12), encoded by ATAre_6_1G69540.

Genes: ATAre_6_1G38800, ATAre_6_3G32050, ATAre_6_5G51160, ATAre_6_1G65710, ATAre_6_2G22060, ATAre_6_5G59660, ATAre_6_3G49210, ATAre_6_2G20960, ATAre_6_1G24990, ATAre_6_1G70960, ATAre_6_2G10120, ATAre_6_2G21130, ATAre_6_4G46010, ATAre_6_1G50190, ATAre_6_3G21560, ATAre_6_1G30420, ATAre_6_1G69540

Subsystem: MetaCyc:glycolysis II (from fructose 6-phosphate)